Fatty acid activation (cytosolic) in Homo sapiens
Subsystem of blankName (QuantitativeBiology/ai-hackathon-humangem), a genome-scale metabolic model of Homo sapiens. It holds 67 reactions and 16 genes.

1. Butanoate:CoA ligase (AMP-forming), EC 6.2.1.2
   ATP + butyrate + CoA => AMP + butyryl-CoA + PPi  (cytosol)
   Genes: ACSM3 or ACSM2B or ACSM1 or ACSM5 or ACSM2A or ACSM4
   KEGG R01176; MetaNetX MNXR106508

2. MAR00165, EC 6.2.1.2
   ATP + CoA + valeric acid => AMP + pentanoyl-CoA + PPi  (cytosol)
   Genes: ACSM3 or ACSM2B or ACSM1 or ACSM5 or ACSM2A or ACSM4

3. MAR00168, EC 6.2.1.2
   ATP + CoA + hexanoic acid => AMP + hexanoyl-CoA + PPi  (cytosol)
   Genes: ACSM3 or ACSM2B or ACSM1 or ACSM5 or ACSM2A or ACSM4

4. MAR00171, EC 6.2.1.2
   ATP + CoA + heptylic acid => AMP + heptanoyl-CoA + PPi  (cytosol)
   Genes: ACSM3 or ACSM2B or ACSM1 or ACSM5 or ACSM2A or ACSM4

5. MAR00174, EC 6.2.1.2
   ATP + CoA + octanoic acid => AMP + octanoyl-CoA + PPi  (cytosol)
   Genes: ACSM3 or ACSM2B or ACSM1 or ACSM5 or ACSM2A or ACSM4

6. MAR00177, EC 6.2.1.2
   ATP + CoA + nonanoic acid => AMP + nonanoyl-CoA + PPi  (cytosol)
   Genes: ACSM3 or ACSM2B or ACSM1 or ACSM5 or ACSM2A or ACSM4

7. MAR00180, EC 6.2.1.2
   ATP + CoA + decanoic acid => AMP + decanoyl-CoA + PPi  (cytosol)
   Genes: ACSM3 or ACSM2B or ACSM1 or ACSM5 or ACSM2A or ACSM4

8. MAR00184, EC 6.2.1.2
   ATP + CoA + undecylic acid => AMP + PPi + undecanoyl-CoA  (cytosol)
   Genes: ACSM3 or ACSM2B or ACSM1 or ACSM5 or ACSM2A or ACSM4

9. MAR00188, EC 6.2.1.3
   ATP + CoA + lauric acid => AMP + lauroyl-CoA + PPi  (cytosol)
   Genes: ACSL4 or ACSBG1 or ACSL3 or ACSBG2 or SLC27A2 or ACSL1 or ACSL6 or ACSL5

10. MAR00192, EC 6.2.1.3
   ATP + CoA + tridecylic acid => AMP + PPi + tridecanoyl-CoA  (cytosol)
   Genes: ACSL4 or ACSBG1 or ACSL3 or ACSBG2 or SLC27A2 or ACSL1 or ACSL6 or ACSL5

11. MAR00196, EC 6.2.1.3
   ATP + CoA + myristic acid => AMP + myristoyl-CoA + PPi  (cytosol)
   Genes: ACSL4 or ACSBG1 or ACSL3 or ACSBG2 or SLC27A2 or ACSL1 or ACSL6 or ACSL5
   MetaNetX MNXR99145

12. MAR00200, EC 6.2.1.3
   (9E)-tetradecenoic acid + ATP + CoA => (9E)-tetradecenoyl-CoA + AMP + PPi  (cytosol)
   Genes: ACSL4 or ACSBG1 or ACSL3 or ACSBG2 or SLC27A2 or ACSL1 or ACSL6 or ACSL5

13. MAR00204, EC 6.2.1.3
   (7Z)-tetradecenoic acid + ATP + CoA => (7Z)-tetradecenoyl-CoA + AMP + PPi  (cytosol)
   Genes: ACSL4 or ACSBG1 or ACSL3 or ACSBG2 or SLC27A2 or ACSL1 or ACSL6 or ACSL5

14. MAR00209, EC 6.2.1.3
   ATP + CoA + physeteric acid => 5-tetradecenoyl-CoA + AMP + PPi  (cytosol)
   Genes: ACSL4 or ACSBG1 or ACSL3 or ACSBG2 or SLC27A2 or ACSL1 or ACSL6 or ACSL5

15. MAR00213, EC 6.2.1.3
   ATP + CoA + pentadecylic acid => AMP + pentadecanoyl-CoA + PPi  (cytosol)
   Genes: ACSL4 or ACSBG1 or ACSL3 or ACSBG2 or SLC27A2 or ACSL1 or ACSL6 or ACSL5
   MetaNetX MNXR99150

16. Palmitate:CoA ligase (AMP-forming), EC 6.2.1.3
   ATP + CoA + palmitate => AMP + palmitoyl-CoA + PPi  (cytosol)
   Genes: ACSL4 or ACSBG1 or ACSL3 or ACSBG2 or SLC27A2 or ACSL1 or ACSL6 or ACSL5
   Evidence: PMID 8584017, 10548543, 17379924, 17681178, 10548543
   Rhea 30751; KEGG R01280; MetaNetX MNXR99153

17. MAR00226, EC 6.2.1.3
   ATP + CoA + palmitolate => AMP + palmitoleoyl-CoA + PPi  (cytosol)
   Genes: ACSL4 or ACSBG1 or ACSL3 or ACSBG2 or SLC27A2 or ACSL1 or ACSL6 or ACSL5
   Evidence: PMID 8584017, 9784915, 10479480

18. MAR00233, EC 6.2.1.3
   7-palmitoleic acid + ATP + CoA => 7-hexadecenoyl-CoA + AMP + PPi  (cytosol)
   Genes: ACSL4 or ACSBG1 or ACSL3 or ACSBG2 or SLC27A2 or ACSL1 or ACSL6 or ACSL5

19. MAR00237, EC 6.2.1.3
   ATP + CoA + margaric acid => AMP + heptadecanoyl-CoA + PPi  (cytosol)
   Genes: ACSL4 or ACSBG1 or ACSL3 or ACSBG2 or SLC27A2 or ACSL1 or ACSL6 or ACSL5

20. MAR00241, EC 6.2.1.3
   (10Z)-heptadecenoic acid + ATP + CoA => (10Z)-heptadecenoyl-CoA + AMP + PPi  (cytosol)
   Genes: ACSL4 or ACSBG1 or ACSL3 or ACSBG2 or SLC27A2 or ACSL1 or ACSL6 or ACSL5

21. MAR00245, EC 6.2.1.3
   9-heptadecylenic acid + ATP + CoA => 9-heptadecenoyl-CoA + AMP + PPi  (cytosol)
   Genes: ACSL4 or ACSBG1 or ACSL3 or ACSBG2 or SLC27A2 or ACSL1 or ACSL6 or ACSL5

22. MAR00249, EC 6.2.1.3
   ATP + CoA + stearate => AMP + PPi + stearoyl-CoA  (cytosol)
   Genes: ACSL4 or ACSBG1 or ACOT2 or ACSL3 or ACSBG2 or SLC27A2 or ACSL1 or ACSL6 or ACOT4 or ACSL5
   Evidence: PMID 8584017

23. MAR00255, EC 6.2.1.3
   (13Z)-octadecenoic acid + ATP + CoA => (13Z)-octadecenoyl-CoA + AMP + PPi  (cytosol)
   Genes: ACSL4 or ACSBG1 or ACSL3 or ACSBG2 or SLC27A2 or ACSL1 or ACSL6 or ACSL5

24. MAR00259, EC 6.2.1.3
   ATP + cis-vaccenic acid + CoA => AMP + cis-vaccenoyl-CoA + PPi  (cytosol)
   Genes: ACSL4 or ACSBG1 or ACSL3 or ACSBG2 or SLC27A2 or ACSL1 or ACSL6 or ACSL5

25. MAR00263, EC 6.2.1.3
   ATP + CoA + oleate => AMP + oleoyl-CoA + PPi  (cytosol)
   Genes: ACSL4 or ACSBG1 or ACSL3 or ACSBG2 or SLC27A2 or ACSL1 or ACSL6 or ACSL5
   Evidence: PMID 8584017
   MetaNetX MNXR99168

26. MAR00267, EC 6.2.1.3
   ATP + CoA + elaidate => (9E)-octadecenoyl-CoA + AMP + PPi  (cytosol)
   Genes: ACSL4 or ACSBG1 or ACSL3 or ACSBG2 or SLC27A2 or ACSL1 or ACSL6 or ACSL5

27. MAR00271, EC 6.2.1.3
   (7Z)-octadecenoic acid + ATP + CoA => (13Z)-octadecenoyl-CoA + AMP + PPi  (cytosol)
   Genes: ACSL4 or ACSBG1 or ACSL3 or ACSBG2 or SLC27A2 or ACSL1 or ACSL6 or ACSL5

28. MAR00275, EC 6.2.1.3
   (6Z,9Z)-octadecadienoic acid + ATP + CoA => (6Z,9Z)-octadecadienoyl-CoA + AMP + PPi  (cytosol)
   Genes: ACSL4 or ACSBG1 or ACSL3 or ACSBG2 or SLC27A2 or ACSL1 or ACSL6 or ACSL5

29. MAR00279, EC 6.2.1.3
   ATP + CoA + nonadecylic acid => AMP + nonadecanoyl-CoA + PPi  (cytosol)
   Genes: ACSL4 or ACSBG1 or ACSL3 or ACSBG2 or SLC27A2 or ACSL1 or ACSL6 or ACSL5

30. MAR00283, EC 6.2.1.3
   ATP + CoA + eicosanoate => AMP + eicosanoyl-CoA + PPi  (cytosol)
   Genes: ACSL4 or ACSBG1 or ACSL3 or ACSBG2 or SLC27A2 or ACSL1 or ACSL6 or ACSL5
   Rhea 46211, 46208; MetaNetX MNXR99181

31. MAR00289, EC 6.2.1.3
   (13Z)-eicosenoic acid + ATP + CoA => (13Z)-eicosenoyl-CoA + AMP + PPi  (cytosol)
   Genes: ACSL4 or ACSBG1 or ACSL3 or ACSBG2 or SLC27A2 or ACSL1 or ACSL6 or ACSL5

32. MAR00293, EC 6.2.1.3
   ATP + cis-gondoic acid + CoA => (11Z)-eicosenoyl-CoA + AMP + PPi  (cytosol)
   Genes: ACSL4 or ACSBG1 or ACSL3 or ACSBG2 or SLC27A2 or ACSL1 or ACSL6 or ACSL5

33. MAR00297, EC 6.2.1.3
   9-eicosenoic acid + ATP + CoA => 9-eicosenoyl-CoA + AMP + PPi  (cytosol)
   Genes: ACSL4 or ACSBG1 or ACSL3 or ACSBG2 or SLC27A2 or ACSL1 or ACSL6 or ACSL5

34. MAR00301, EC 6.2.1.3
   8,11-eicosadienoic acid + ATP + CoA => (8Z,11Z)-eicosadienoyl-CoA + AMP + PPi  (cytosol)
   Genes: ACSL4 or ACSBG1 or ACSL3 or ACSBG2 or SLC27A2 or ACSL1 or ACSL6 or ACSL5

35. MAR00305, EC 6.2.1.3
   ATP + CoA + mead acid => (5Z,8Z,11Z)-eicosatrienoyl-CoA + AMP + PPi  (cytosol)
   Genes: ACSL4 or ACSBG1 or ACSL3 or ACSBG2 or SLC27A2 or ACSL1 or ACSL6 or ACSL5

36. MAR00309, EC 6.2.1.3
   ATP + CoA + heneicosanoic acid => AMP + heneicosanoyl-CoA + PPi  (cytosol)
   Genes: ACSL4 or ACSBG1 or ACSL3 or ACSBG2 or SLC27A2 or ACSL1 or ACSL6 or ACSL5

37. MAR00313, EC 6.2.1.3
   ATP + behenic acid + CoA => AMP + docosanoyl-CoA + PPi  (cytosol)
   Genes: ACSL4 or ACSBG1 or ACSL3 or ACSBG2 or SLC27A2 or ACSL1 or ACSL6 or ACSL5

38. MAR00319, EC 6.2.1.3
   ATP + cis-erucic acid + CoA => (13Z)-docosenoyl-CoA + AMP + PPi  (cytosol)
   Genes: ACSL4 or ACSBG1 or ACSL3 or ACSBG2 or SLC27A2 or ACSL1 or ACSL6 or ACSL5

39. MAR00323, EC 6.2.1.3
   ATP + cis-cetoleic acid + CoA => (11Z)-docosenoyl-CoA + AMP + PPi  (cytosol)
   Genes: ACSL4 or ACSBG1 or ACSL3 or ACSBG2 or SLC27A2 or ACSL1 or ACSL6 or ACSL5

40. MAR00327, EC 6.2.1.3
   ATP + CoA + tricosanoic acid => AMP + PPi + tricosanoyl-CoA  (cytosol)
   Genes: ACSL4 or ACSBG1 or ACSL3 or ACSBG2 or SLC27A2 or ACSL1 or ACSL6 or ACSL5

41. MAR00331, EC 6.2.1.3
   ATP + CoA + lignocerate => AMP + PPi + tetracosanoyl-CoA  (cytosol)
   Genes: ACSL4 or ACSBG1 or ACSL3 or ACSBG2 or SLC27A2 or ACSL1 or ACSL6 or ACSL5

42. MAR00337, EC 6.2.1.3
   ATP + CoA + nervonic acid => (15Z)-tetracosenoyl-CoA + AMP + PPi  (cytosol)
   Genes: ACSL4 or ACSBG1 or ACSL3 or ACSBG2 or SLC27A2 or ACSL1 or ACSL6 or ACSL5

43. MAR00341, EC 6.2.1.3
   ATP + cerotic acid + CoA => AMP + hexacosanoyl-CoA + PPi  (cytosol)
   Genes: ACSL4 or ACSBG1 or ACSL3 or ACSBG2 or SLC27A2 or ACSL1 or ACSL6 or ACSL5

44. MAR00345, EC 6.2.1.3
   ATP + CoA + ximenic acid => AMP + hexacosenoyl-CoA + PPi  (cytosol)
   Genes: ACSL4 or ACSBG1 or ACSL3 or ACSBG2 or SLC27A2 or ACSL1 or ACSL6 or ACSL5

45. MAR00349, EC 6.2.1.3
   ATP + CoA + linolenate => AMP + linolenoyl-CoA + PPi  (cytosol)
   Genes: ACSL4 or ACSBG1 or ACSL3 or ACSBG2 or SLC27A2 or ACSL1 or ACSL6 or ACSL5

46. MAR00353, EC 6.2.1.3
   ATP + CoA + stearidonic acid => (6Z,9Z,12Z,15Z)-octadecatetraenoyl-CoA + AMP + PPi  (cytosol)
   Genes: ACSL4 or ACSBG1 or ACSL3 or ACSBG2 or SLC27A2 or ACSL1 or ACSL6 or ACSL5

47. MAR00357, EC 6.2.1.3
   ATP + CoA + omega-3-arachidonic acid => (8Z,11Z,14Z,17Z)-eicosatetraenoyl-CoA + AMP + PPi  (cytosol)
   Genes: ACSL4 or ACSBG1 or ACSL3 or ACSBG2 or SLC27A2 or ACSL1 or ACSL6 or ACSL5

48. MAR00361, EC 6.2.1.3
   ATP + CoA + EPA => (5Z,8Z,11Z,14Z,17Z)-eicosapentaenoyl-CoA + AMP + PPi  (cytosol)
   Genes: ACSL4 or ACSBG1 or ACSL3 or ACSBG2 or SLC27A2 or ACSL1 or ACSL6 or ACSL5
   Evidence: PMID 10479480, 9784915, 10479480, 9784915

49. MAR00365, EC 6.2.1.3
   ATP + CoA + DPA => (7Z,10Z,13Z,16Z,19Z)-docosapentaenoyl-CoA + AMP + PPi  (cytosol)
   Genes: ACSL4 or ACSBG1 or ACSL3 or ACSBG2 or SLC27A2 or ACSL1 or ACSL6 or ACSL5

50. MAR00369, EC 6.2.1.3
   (9Z,12Z,15Z,18Z,21Z)-TPA + ATP + CoA => (9Z,12Z,15Z,18Z,21Z)-tetracosapentaenoyl-CoA + AMP + PPi  (cytosol)
   Genes: ACSL4 or ACSBG1 or ACSL3 or ACSBG2 or SLC27A2 or ACSL1 or ACSL6 or ACSL5

51. MAR00373, EC 6.2.1.3
   (6Z,9Z,12Z,15Z,18Z,21Z)-THA + ATP + CoA => (6Z,9Z,12Z,15Z,18Z,21Z)-tetracosahexaenoyl-CoA + AMP + PPi  (cytosol)
   Genes: ACSL4 or ACSBG1 or ACSL3 or ACSBG2 or SLC27A2 or ACSL1 or ACSL6 or ACSL5
   Evidence: PMID 9784915, 9784915

52. MAR00377, EC 6.2.1.3
   ATP + CoA + DHA => (4Z,7Z,10Z,13Z,16Z,19Z)-docosahexaenoyl-CoA + AMP + PPi  (cytosol)
   Genes: ACSL4 or ACSBG1 or ACSL3 or ACSBG2 or SLC27A2 or ACSL1 or ACSL6 or ACSL5

53. MAR00381, EC 6.2.1.3
   (11Z,14Z,17Z)-eicosatrienoic acid + ATP + CoA => (11Z,14Z,17Z)-eicosatrienoyl-CoA + AMP + PPi  (cytosol)
   Genes: ACSL4 or ACSBG1 or ACSL3 or ACSBG2 or SLC27A2 or ACSL1 or ACSL6 or ACSL5

54. MAR00385, EC 6.2.1.3
   13,16,19-docosatrienoic acid + ATP + CoA => 13,16,19-docosatrienoyl-CoA + AMP + PPi  (cytosol)
   Genes: ACSL4 or ACSBG1 or ACSL3 or ACSBG2 or SLC27A2 or ACSL1 or ACSL6 or ACSL5

55. MAR00389, EC 6.2.1.3
   10,13,16,19-docosatetraenoic acid + ATP + CoA => 10,13,16,19-docosatetraenoyl-CoA + AMP + PPi  (cytosol)
   Genes: ACSL4 or ACSBG1 or ACSL3 or ACSBG2 or SLC27A2 or ACSL1 or ACSL6 or ACSL5

56. MAR00393, EC 6.2.1.3
   12,15,18,21-tetracosatetraenoic acid + ATP + CoA => 12,15,18,21-tetracosatetraenoyl-CoA + AMP + PPi  (cytosol)
   Genes: ACSL4 or ACSBG1 or ACSL3 or ACSBG2 or SLC27A2 or ACSL1 or ACSL6 or ACSL5

57. MAR00397, EC 6.2.1.3
   ATP + CoA + linoleate => AMP + linoleoyl-CoA + PPi  (cytosol)
   Genes: ACSL4 or ACSBG1 or ACSL3 or ACSBG2 or SLC27A2 or ACSL1 or ACSL6 or ACSL5
   Evidence: PMID 8584017
   MetaNetX MNXR99175

58. MAR00401, EC 6.2.1.3
   ATP + CoA + gamma-linolenate => AMP + gamma-linolenoyl-CoA + PPi  (cytosol)
   Genes: ACSL4 or ACSBG1 or ACSL3 or ACSBG2 or SLC27A2 or ACSL1 or ACSL6 or ACSL5
   Evidence: PMID 8584017

59. MAR00405, EC 6.2.1.3
   ATP + CoA + dihomo-gamma-linolenate => AMP + dihomo-gamma-linolenoyl-CoA + PPi  (cytosol)
   Genes: ACSL4 or ACSBG1 or ACSL3 or ACSBG2 or SLC27A2 or ACSL1 or ACSL6 or ACSL5

60. Arachidonate:CoA ligase (AMP-forming), EC 6.2.1.3
   arachidonate + ATP + CoA => AMP + arachidonyl-CoA + PPi  (cytosol)
   Genes: ACSL4 or ACSBG1 or ACSL3 or ACSBG2 or SLC27A2 or ACSL1 or ACSL6 or ACSL5
   Evidence: PMID 8584017, 12525535, 11889465
   Rhea 19713; KEGG R01598; MetaNetX MNXR99183

61. MAR00413, EC 6.2.1.3
   adrenic acid + ATP + CoA => (7Z,10Z,13Z,16Z)-docosatetraenoyl-CoA + AMP + PPi  (cytosol)
   Genes: ACSL4 or ACSBG1 or ACSL3 or ACSBG2 or SLC27A2 or ACSL1 or ACSL6 or ACSL5

62. MAR00417, EC 6.2.1.3
   (9Z,12Z,15Z,18Z)-TTA + ATP + CoA => (9Z,12Z,15Z,18Z)-tetracosatetraenoyl-CoA + AMP + PPi  (cytosol)
   Genes: ACSL4 or ACSBG1 or ACSL3 or ACSBG2 or SLC27A2 or ACSL1 or ACSL6 or ACSL5

63. MAR00421, EC 6.2.1.3
   (6Z,9Z,12Z,15Z,18Z)-TPA + ATP + CoA => (6Z,9Z,12Z,15Z,18Z)-tetracosapentaenoyl-CoA + AMP + PPi  (cytosol)
   Genes: ACSL4 or ACSBG1 or ACSL3 or ACSBG2 or SLC27A2 or ACSL1 or ACSL6 or ACSL5
   Evidence: PMID 10479480, 9784915, 10479480, 9784915

64. MAR00425, EC 6.2.1.3
   (4Z,7Z,10Z,13Z,16Z)-DPA + ATP + CoA => (4Z,7Z,10Z,13Z,16Z)-docosapentaenoyl-CoA + AMP + PPi  (cytosol)
   Genes: ACSL4 or ACSBG1 or ACSL3 or ACSBG2 or SLC27A2 or ACSL1 or ACSL6 or ACSL5

65. MAR00429, EC 6.2.1.3
   (11Z,14Z)-eicosadienoic acid + ATP + CoA => (11Z,14Z)-eicosadienoyl-CoA + AMP + PPi  (cytosol)
   Genes: ACSL4 or ACSBG1 or ACSL3 or ACSBG2 or SLC27A2 or ACSL1 or ACSL6 or ACSL5

66. MAR00433, EC 6.2.1.3
   (13Z,16Z)-docosadienoic acid + ATP + CoA => (13Z,16Z)-docosadienoyl-CoA + AMP + PPi  (cytosol)
   Genes: ACSL4 or ACSBG1 or ACSL3 or ACSBG2 or SLC27A2 or ACSL1 or ACSL6 or ACSL5

67. MAR00437, EC 6.2.1.3
   10,13,16-docosatriynoic acid + ATP + CoA => 10,13,16-docosatrienoyl-CoA + AMP + PPi  (cytosol)
   Genes: ACSL4 or ACSBG1 or ACSL3 or ACSBG2 or SLC27A2 or ACSL1 or ACSL6 or ACSL5